A KEGG organism pathway
Organism: Methylomonas sp. EFPC3 (Prokaryotes > Bacteria > other Gammaproteobacteria > Methylomonas)
Derived from the reference map by orthology, which does not show that the pathway is active here.
Only part of this genome's gene assignments is listed here.

## Reaction sequence 1
(1) D-Fructose 6-phosphate => D-Glucosamine 6-phosphate. L-Glutamine + D-Fructose 6-phosphate <=> L-Glutamate + D-Glucosamine 6-phosphate (R00768, EC 2.6.1.16). Catalysed by glutamine---fructose-6-phosphate transaminase (isomerizing): glmS (PL263_14065).
(2) D-Glucosamine 6-phosphate => alpha-D-Glucosamine 1-phosphate. alpha-D-Glucosamine 1-phosphate <=> D-Glucosamine 6-phosphate (R02060, EC 5.4.2.10). Catalysed by phosphoglucosamine mutase: glmM (PL263_19280).
(3) alpha-D-Glucosamine 1-phosphate => N-Acetyl-alpha-D-glucosamine 1-phosphate. Acetyl-CoA + alpha-D-Glucosamine 1-phosphate <=> CoA + N-Acetyl-alpha-D-glucosamine 1-phosphate (R05332, EC 2.3.1.157). Catalysed by bifunctional UDP-N-acetylglucosamine pyrophosphorylase / glucosamine-1-phosphate N-acetyltransferase: glmU (PL263_14070).
(4) N-Acetyl-alpha-D-glucosamine 1-phosphate => UDP-N-acetyl-alpha-D-glucosamine. UTP + N-Acetyl-alpha-D-glucosamine 1-phosphate <=> Diphosphate + UDP-N-acetyl-alpha-D-glucosamine (R00416, EC 2.7.7.23). Catalysed by bifunctional UDP-N-acetylglucosamine pyrophosphorylase / glucosamine-1-phosphate N-acetyltransferase: glmU.
(5) UDP-N-acetyl-alpha-D-glucosamine => UDP-N-acetyl-3-(1-carboxyvinyl)-D-glucosamine. Phosphoenolpyruvate + UDP-N-acetyl-alpha-D-glucosamine <=> UDP-N-acetyl-3-(1-carboxyvinyl)-D-glucosamine + Orthophosphate (R00660, EC 2.5.1.7). Catalysed by UDP-N-acetylglucosamine 1-carboxyvinyltransferase: murA (PL263_16700).
(6) UDP-N-acetyl-3-(1-carboxyvinyl)-D-glucosamine => UDP-N-acetylmuramate. UDP-N-acetylmuramate + NAD+ <=> UDP-N-acetyl-3-(1-carboxyvinyl)-D-glucosamine + NADH + H+ (R03191, EC 1.3.1.98). Catalysed by UDP-N-acetylmuramate dehydrogenase: murB (PL263_13170). Alternatively: UDP-N-acetylmuramate + NADP+ <=> UDP-N-acetyl-3-(1-carboxyvinyl)-D-glucosamine + NADPH + H+ (R03192, EC 1.3.1.98). Catalysed by UDP-N-acetylmuramate dehydrogenase: murB.

## Reaction sequence 2
(1) Sedoheptulose 7-phosphate <=> D-glycero-beta-D-manno-Heptose 7-phosphate (R05645, EC 5.3.1.28). Catalysed by D-sedoheptulose 7-phosphate isomerase: PL263_16095.
(2) D-glycero-beta-D-manno-Heptose 7-phosphate => D-glycero-beta-D-manno-Heptose 1,7-bisphosphate. ATP + D-glycero-beta-D-manno-Heptose 7-phosphate <=> ADP + D-glycero-beta-D-manno-Heptose 1,7-bisphosphate (R05646, EC 2.7.1.167). Catalysed by D-beta-D-heptose 7-phosphate kinase / D-beta-D-heptose 1-phosphate adenosyltransferase: hldE (PL263_14255).
(3) D-glycero-beta-D-manno-Heptose 1,7-bisphosphate => D-glycero-beta-D-manno-Heptose 1-phosphate. D-glycero-beta-D-manno-Heptose 1,7-bisphosphate + H2O <=> D-glycero-beta-D-manno-Heptose 1-phosphate + Orthophosphate (R05647, EC 3.1.3.82). Catalysed by D-glycero-D-manno-heptose 1,7-bisphosphate phosphatase: gmhB (PL263_15220).
(4) D-glycero-beta-D-manno-Heptose 1-phosphate => ADP-D-glycero-beta-D-manno-heptose. ATP + D-glycero-beta-D-manno-Heptose 1-phosphate <=> Diphosphate + ADP-D-glycero-beta-D-manno-heptose (R05644, EC 2.7.7.70). Catalysed by D-beta-D-heptose 7-phosphate kinase / D-beta-D-heptose 1-phosphate adenosyltransferase: hldE.
(5) ADP-D-glycero-beta-D-manno-heptose <=> ADP-L-glycero-beta-D-manno-heptose (R05176, EC 5.1.3.20). Catalysed by ADP-L-glycero-D-manno-heptose 6-epimerase: rfaD (PL263_02595).

## Reaction sequence 3
(1) D-Ribulose 5-phosphate => D-Arabinose 5-phosphate. D-Arabinose 5-phosphate <=> D-Ribulose 5-phosphate (R01530, EC 5.3.1.13). Catalysed by arabinose-5-phosphate isomerase: PL263_16725.
(2) D-Arabinose 5-phosphate => 3-Deoxy-D-manno-octulosonate 8-phosphate. 3-Deoxy-D-manno-octulosonate 8-phosphate + Orthophosphate <=> Phosphoenolpyruvate + D-Arabinose 5-phosphate + H2O (R03254, EC 2.5.1.55). Catalysed by 2-dehydro-3-deoxyphosphooctonate aldolase (KDO 8-P synthase): kdsA (PL263_10000).
(3) 3-Deoxy-D-manno-octulosonate 8-phosphate => 3-Deoxy-D-manno-octulosonate. 3-Deoxy-D-manno-octulosonate 8-phosphate + H2O <=> 3-Deoxy-D-manno-octulosonate + Orthophosphate (R03350, EC 3.1.3.45). Catalysed by 3-deoxy-D-manno-octulosonate 8-phosphate phosphatase (KDO 8-P phosphatase): kdsC (PL263_16730).
(4) 3-Deoxy-D-manno-octulosonate => CMP-3-deoxy-D-manno-octulosonate. CTP + 3-Deoxy-D-manno-octulosonate <=> Diphosphate + CMP-3-deoxy-D-manno-octulosonate (R03351, EC 2.7.7.38). Catalysed by 3-deoxy-manno-octulosonate cytidylyltransferase (CMP-KDO synthetase): kdsB (PL263_04320).

## Reaction sequence 4
(1) D-Glucose 1-phosphate => dTDP-glucose. dTTP + D-Glucose 1-phosphate <=> Diphosphate + dTDP-glucose (R02328, EC 2.7.7.24). Catalysed by glucose-1-phosphate thymidylyltransferase: rfbA (PL263_01035).
(2) dTDP-glucose => dTDP-4-oxo-6-deoxy-D-glucose. dTDP-glucose <=> dTDP-4-oxo-6-deoxy-D-glucose + H2O (R06513, EC 4.2.1.46). Catalysed by dTDP-glucose 4,6-dehydratase: rfbB (PL263_01025).
(3) dTDP-4-oxo-6-deoxy-D-glucose <=> dTDP-4-dehydro-beta-L-rhamnose (R06514, EC 5.1.3.13). Catalysed by dTDP-4-dehydrorhamnose 3,5-epimerase: rfbC (PL263_01040), rfbC (PL263_01130).
(4) dTDP-4-dehydro-beta-L-rhamnose => dTDP-L-rhamnose. dTDP-L-rhamnose + NADP+ <=> dTDP-4-dehydro-beta-L-rhamnose + NADPH + H+ (R02777, EC 1.1.1.133). Catalysed by dTDP-4-dehydrorhamnose reductase: rfbD (PL263_01030).

## Reaction sequence 5 (genes listed for only part of it)
(1) alpha-D-Glucose => alpha-D-Glucose 6-phosphate. ATP + alpha-D-Glucose <=> ADP + alpha-D-Glucose 6-phosphate (R01786, EC 2.7.1.2). Catalysed by glucokinase: glk (PL263_17685).
(2) alpha-D-Glucose 6-phosphate => D-Glucose 1-phosphate. Reaction R00959.
(3) D-Glucose 1-phosphate => UDP-glucose. UTP + D-Glucose 1-phosphate <=> Diphosphate + UDP-glucose (R00289, EC 2.7.7.9). Catalysed by UTP--glucose-1-phosphate uridylyltransferase: galU (PL263_04755).

## Reaction sequence 6 (genes listed for only part of it)
(1) Sedoheptulose 7-phosphate <=> D-glycero-alpha-D-manno-Heptose 7-phosphate (R09769, EC 5.3.1.28). Catalysed by D-sedoheptulose 7-phosphate isomerase: PL263_16095.
(2) D-glycero-alpha-D-manno-Heptose 7-phosphate => D-glycero-alpha-D-manno-Heptose 1,7-bisphosphate. Reaction R09770.
(3) D-glycero-alpha-D-manno-Heptose 1,7-bisphosphate => D-glycero-alpha-D-manno-Heptose 1-phosphate. D-glycero-alpha-D-manno-Heptose 1,7-bisphosphate + H2O <=> D-glycero-alpha-D-manno-Heptose 1-phosphate + Orthophosphate (R09771, EC 3.1.3.83). Catalysed by D-glycero-D-manno-heptose 1,7-bisphosphate phosphatase: gmhB.
(4) D-glycero-alpha-D-manno-Heptose 1-phosphate => GDP-D-glycero-alpha-D-manno-heptose. Reaction R09772.

## Reaction sequence 7 (genes listed for only part of it)
(1) D-Glucose 1-phosphate => CDP-glucose. CTP + D-Glucose 1-phosphate <=> Diphosphate + CDP-glucose (R00956, EC 2.7.7.33). Catalysed by glucose-1-phosphate cytidylyltransferase: rfbF (PL263_01120).
(2) CDP-glucose => CDP-4-dehydro-6-deoxy-D-glucose. CDP-glucose <=> CDP-4-dehydro-6-deoxy-D-glucose + H2O (R02426, EC 4.2.1.45). Catalysed by CDP-glucose 4,6-dehydratase: rfbG (PL263_01125).
(3) CDP-4-dehydro-6-deoxy-D-glucose => CDP-4-dehydro-3,6-dideoxy-D-glucose. Reaction R03391 or R03392.
(4) CDP-4-dehydro-3,6-dideoxy-D-glucose => CDP-abequose. Reaction R08711.

## Reaction sequence 8 (genes listed for only part of it)
(1) UDP-N-acetyl-alpha-D-glucosamine => UDP-N-acetyl-2-amino-2-deoxy-D-glucuronate. UDP-N-acetyl-alpha-D-glucosamine + 2 NAD+ + H2O <=> UDP-N-acetyl-2-amino-2-deoxy-D-glucuronate + 2 NADH + 2 H+ (R00421, EC 1.1.1.136). Catalysed by UDP-N-acetyl-D-glucosamine/UDP-N-acetyl-D-galactosamine dehydrogenase: tviB (PL263_02780).
(2) UDP-N-acetyl-2-amino-2-deoxy-D-glucuronate <=> UDP-N-acetyl-D-galactosaminuronic acid. Reaction R08706.
(3) From the substrate of step 1: UDP-N-acetyl-alpha-D-glucosamine <=> UDP-N-acetyl-D-galactosamine. Reaction R00418.
(4) UDP-N-acetyl-D-galactosamine => UDP-N-acetyl-D-galactosaminuronic acid. UDP-N-acetyl-D-galactosamine + 2 NAD+ + H2O <=> UDP-N-acetyl-D-galactosaminuronic acid + 2 NADH + 2 H+ (R06894, EC 1.1.1.-). Catalysed by UDP-N-acetyl-D-glucosamine/UDP-N-acetyl-D-galactosamine dehydrogenase: tviB.

## Further reactions
- UDP-N-acetyl-alpha-D-glucosamine => UDP-2-acetamido-2,6-dideoxy-beta-L-arabino-hexos-4-ulose. UDP-N-acetyl-alpha-D-glucosamine <=> UDP-2-acetamido-2,6-dideoxy-beta-L-arabino-hexos-4-ulose + H2O (R09697, EC 4.2.1.115). Catalysed by UDP-N-acetylglucosamine 4,6-dehydratase: pseB (PL263_01045).
- GDP-mannose => GDP-4-dehydro-6-deoxy-D-mannose. GDP-mannose <=> GDP-4-dehydro-6-deoxy-D-mannose + H2O (R00888, EC 4.2.1.47). Catalysed by GDPmannose 4,6-dehydratase: gmd (PL263_08465).
- N,N'-Diacetyllegionaminate => CMP-N,N'-diacetyllegionaminate. CTP + N,N'-Diacetyllegionaminate <=> CMP-N,N'-diacetyllegionaminate + Diphosphate (R10182, EC 2.7.7.82). Catalysed by CMP-N,N'-diacetyllegionaminic acid synthase: PL263_10780.
- UDP-N-acetyl-alpha-D-glucosamine <=> UDP-N-acetyl-D-mannosamine (R00420, EC 5.1.3.14). Catalysed by UDP-N-acetylglucosamine 2-epimerase (non-hydrolysing): wecB (PL263_01155), wecB (PL263_01525).
- UDP-glucose <=> UDP-alpha-D-galactose (R00291, EC 5.1.3.2). Catalysed by UDP-glucose 4-epimerase: galE (PL263_04815).
- D-Glucose 1-phosphate => ADP-glucose. ATP + D-Glucose 1-phosphate <=> Diphosphate + ADP-glucose (R00948, EC 2.7.7.27). Catalysed by glucose-1-phosphate adenylyltransferase: glgC (PL263_18280).
- alpha-D-Glucose 6-phosphate <=> D-Fructose 6-phosphate (R13199, EC 5.3.1.9). Catalysed by glucose-6-phosphate isomerase: pgi (PL263_12320).
- D-Fructose => D-Fructose 6-phosphate. ATP + D-Fructose <=> ADP + D-Fructose 6-phosphate (R00760, EC 2.7.1.4). Catalysed by fructokinase: PL263_01445.

Name of this pathway: Biosynthesis of nucleotide sugars - Methylomonas sp. EFPC3
KEGG pathway meec01250
Class: Pathway map

## Modules complete in this genome
- CMP-KDO biosynthesis, ribulose-5P => CMP-KDO (M00063)
- ADP-LDmanHep biosynthesis, sedoheptulose-7P => ADP-LDmanHep (M00064)
- UDP-Glc biosynthesis, Glc => UDP-Glc (M00549)
- dTDP-L-Rha biosynthesis, Glc-1P => dTDP-L-Rha (M00793)
- UDP-GlcNAc biosynthesis, prokaryotes, Fru-6P => UDP-GlcNAc (M00909)
- UDP-MurNAc biosynthesis, Fru-6P => UDP-MurNAc (M00995)
